A KEGG organism pathway
Organism: Staphylococcus aureus subsp. aureus SA268 (CA-MRSA) (Prokaryotes > Bacteria > Bacilli > Staphylococcus)
Derived from the reference map by orthology, which does not show that the pathway is active here.

[Reactions]
- D-Glucose 1-phosphate <=> D-Glucose 6-phosphate (R08639, EC 5.4.2.2). Catalysed by phosphoglucomutase: SA268_2398.
- 1D-myo-Inositol 3-phosphate => myo-Inositol. 1D-myo-Inositol 3-phosphate + H2O <=> myo-Inositol + Orthophosphate (R01187, EC 3.1.3.25). Catalysed by myo-inositol-1(or 4)-monophosphatase: SA268_0995, SA268_2213.
- D-Glucose => D-Glucose 6-phosphate. ATP + D-Glucose <=> ADP + D-Glucose 6-phosphate (R00299, EC 2.7.1.2). Catalysed by glucokinase: glkA (SA268_1505).

This pathway is Streptomycin biosynthesis - Staphylococcus aureus subsp. aureus SA268 (CA-MRSA).
KEGG pathway saug00521
Class: Metabolism > Biosynthesis of other secondary metabolites
